Organism: Homo sapiens
Category: Metabolite Pathway / Metabolic

## Description
A triglyceride (TG, triacylglycerol, TAG, or triacylglyceride) is an ester derived from glycerol and three fatty acids. Triglycerides are the main constituents of body fat in humans and other animals, as well as vegetable fat. They are also present in the blood to enable the bidirectional transference of adipose fat and blood glucose from the liver, and are a major component of human skin oils. (Wikipedia) De novo biosynthesis of triglycerides is also known as the phosphatidic acid pathway, and it is mainly associated with the liver and adipose tissue. All membrane-localized enzymes are coloured dark green in the image. First, dihydroxyacetone phosphate (or glycerone phosphate) from glycolysis is used by the cytosolic enzyme glycerol-3-phosphate dehydrogenase [NAD(+)] to synthesize sn-glycerol 3-phosphate. Second, the mitochondrial outer membrane enzyme glycerol-3-phosphate acyltransferase esterifies an acyl-group to the sn-1 position of sn-glycerol 3-phosphate to form 1-acyl-sn-glycerol 3-phosphate (lysophosphatidic acid or LPA). The next three steps are localized to the endoplasmic reticulum membrane. The enzyme 1-acyl-sn-glycerol-3-phosphate acyltransferase converts LPA into phosphatidic acid (1,2-diacyl-sn-glycerol 3-phosphate) by esterifying an acyl-group to the sn-2 position of the glycerol backbone. Next, magnesium-dependent phosphatidate phosphatase catalyzes the conversion of phosphatidic acid into diacylglycerol. Last, the enzyme diacylglycerol O-acyltransferase synthesizes triacylglycerol from diacylglycerol and a fatty acyl-CoA.

## Proteins
Glycerol-3-phosphate acyltransferase 1, mitochondrial (GPAM, Q9HCL2); Glycerol-3-phosphate dehydrogenase [NAD(+)], cytoplasmic (GPD1, P21695); 1-acyl-sn-glycerol-3-phosphate acyltransferase alpha (AGPAT1, Q99943); Diacylglycerol O-acyltransferase 1 (DGAT1, O75907); Phosphatidate phosphatase LPIN1 (LPIN1, Q14693)

## Metabolites
Coenzyme A; DG(20:2(11Z,14Z)/24:0/0:0); Dihydroxyacetone phosphate; Eicosadienoyl-CoA; Glycerol 3-phosphate; Hydrogen Ion; LPA(20:2(11Z,14Z)/0:0); NAD; NADH; PA(20:2(11Z,14Z)/24:0); Phosphate; TG(20:2(11Z,14Z)/24:0/20:2(11Z,14Z)); Tetracosanoyl-CoA; Water

## Steps
1. NADH + Dihydroxyacetone phosphate + Hydrogen Ion => NAD + Glycerol 3-phosphate; enzyme: Glycerol-3-phosphate dehydrogenase [NAD(+)], cytoplasmic (GPD1)
2. Eicosadienoyl-CoA + Glycerol 3-phosphate => Coenzyme A + LPA(20:2(11Z,14Z)/0:0); enzyme: Glycerol-3-phosphate acyltransferase 1, mitochondrial (GPAM)
3. Tetracosanoyl-CoA + LPA(20:2(11Z,14Z)/0:0) => Coenzyme A + PA(20:2(11Z,14Z)/24:0); enzyme: 1-acyl-sn-glycerol-3-phosphate acyltransferase alpha (AGPAT1)
4. Water + PA(20:2(11Z,14Z)/24:0) => DG(20:2(11Z,14Z)/24:0/0:0) + Phosphate; enzyme: Phosphatidate phosphatase LPIN1 (LPIN1)
5. DG(20:2(11Z,14Z)/24:0/0:0) + Eicosadienoyl-CoA => Coenzyme A + TG(20:2(11Z,14Z)/24:0/20:2(11Z,14Z)); enzyme: Diacylglycerol O-acyltransferase 1 (DGAT1)

## Linked pathways
Glycolysis via Dihydroxyacetone phosphate

## References
PMID 18238778, PMID 21873652, PMID 16214399, PMID 8944226, PMID 24549054, PMID 7772607, PMID 14702039, PMID 17974005

Pathway: De Novo Triacylglycerol Biosynthesis TG(20:2(11Z,14Z)/24:0/20:2(11Z,14Z)) (SMP0034834, PW035736)